L-cysteine biosynthesis VII (from S-sulfo-L-cysteine) in an organism or community that the file does not name
Subsystem of GCA_042849935.1 (dienerlab/2026_strain_course), a genome-scale metabolic model of an organism or community that the file does not name. It holds 5 reactions and 2 genes.

1. acetyl-CoA:L-serine O-acetyltransferase (rxn00423_c0), EC 2.3.1.30
   Acetyl-CoA + L-Serine → CoA + O-Acetyl-L-serine  (cytosol)
   Genes: BAABZL010000001_1_5139

2. O3-Acetyl-L-serine acetate-lyase (adding hydrogen sulfide) (rxn02246_c0), EC 2.5.1.47
   O-Acetyl-L-serine + H2S2O3 ⇌ H+ + Acetate + S-sulfocysteine  (cytosol)
   Genes: BAABZL010000001_1_105

3. Glutathione:protein-disulfide oxidoreductase (rxn06256_c0), EC 1.8.4.2
   2 GSH + Insulin ⇌ Oxidized glutathione + Insulin dithiol  (cytosol)

4. Glutathione:protein-disulfide oxidoreductase (rxn06527_c0), EC 1.8.4.2
   Oxidized glutathione + Protein dithiol ⇌ 2 GSH + Protein disulfide  (cytosol)

5. glutaredoxin reductase (rxn08670_c0), EC 1.8.4.2
   2 GSH + glutaredoxin (oxidized) ⇌ Oxidized glutathione + glutaredoxin (reduced)  (cytosol)